One subsystem of 1362_or_mb1_mdr_rdr_dp_mb2_lib_bz_fix (JorgeAEP/JorgeEspejel_MasterThesis), a genome-scale metabolic model of an organism or community that the file does not name: 11 reactions and 12 genes.
The model file names no subsystems; reactions are grouped by the subsystem or pathway that their identifiers have in BiGG, VMH, KEGG or MetaCyc, so a group may be only a fragment of its pathway.

reaction | equation | compartment | EC | gene rule | PMID
4-hydroxy-L-threonine aldolase | 4-Hydroxy-L-threonine <=> Glycolaldehyde + Glycine | cytosol | - | - | -
Glycine hydroxymethyltransferase, reversible | L-Serine + 5,6,7,8-Tetrahydrofolate <=> Glycine + H2O + 5,10-Methylenetetrahydrofolate | cytosol | 2.1.2.1 | EBJKAJ_02064 | -
Glycine C-acetyltransferase | Acetyl-CoA + Glycine <=> L-2-Amino-3-oxobutanoate + CoA | cytosol | 2.3.1.29, 2.3.1.37 | EBJKAJ_02421 | -
(S)-alpha-hydroxyglutarate dehydrogenase | (S)-2-Hydroxyglutarate + NAD+ <=> 2-Oxoglutarate + H+ + NADH | cytosol | 1.1.1.272, 1.1.1.399 | EBJKAJ_03780 | -
D-serine dehydrogenase | NADP+ + D-Serine <=> 2-Aminomalonate semialdehyde + H+ + NADPH | cytosol | - | EBJKAJ_03835 | -
L-serine dehydrogenase | NADP+ + L-Serine <=> 2-Aminomalonate semialdehyde + H+ + NADPH | cytosol | 1.1.1.276 | EBJKAJ_03835 or EBJKAJ_03838 | -
Phosphoglycerate dehydrogenase | 3-Phospho-D-glycerate + NAD+ => 3-Phosphohydroxypyruvate + H+ + NADH | cytosol | 1.1.1.95 | EBJKAJ_03780 | -
Phosphoserine transaminase | 3-Phosphohydroxypyruvate + L-Glutamate => 2-Oxoglutarate + O-Phospho-L-serine | cytosol | 2.6.1.52 | EBJKAJ_03536 | -
Phosphoserine phosphatase (L-serine) | H2O + O-Phospho-L-serine => Phosphate + L-Serine | cytosol | 3.1.3.3 | EBJKAJ_00042 and EBJKAJ_01358 | -
L-serine deaminase | L-Serine => Ammonium + Pyruvate | cytosol | 4.3.1.15, 4.3.1.17, 4.3.1.19 | EBJKAJ_00447 or EBJKAJ_00669 or EBJKAJ_01380 | -
L-threonine dehydrogenase | NAD+ + L-Threonine => L-2-Amino-3-oxobutanoate + H+ + NADH | cytosol | 1.1.1.103 | EBJKAJ_02423 | -

Subsystem: Glycine and Serine Metabolism